imIsor_annotated_hierarchical (weilandtd/flux-transfomer): Transport
Organism: an organism or community that the file does not name
35 reactions.
The model file names no subsystems; reactions are grouped by the subsystem or pathway that their identifiers have in BiGG, VMH, KEGG or MetaCyc, so a group may be only a fragment of its pathway.

- acetate [cytosol] -> acetate [extracellular space]. ACt_c_e, no gene assigned.
- acetate [cytosol] <-> acetate [mitochondrion]. ACt_c_m, no gene assigned.
- ADP [cytosol] + ATP [mitochondrion] -> ADP [mitochondrion] + ATP [cytosol]. ADPATPt_c_m, no gene assigned.
- L-alanine [mitochondrion] -> L-alanine [cytosol]. ALAt_c_m, no gene assigned.
- L-aspartate [mitochondrion] + L-glutamate [cytosol] -> L-aspartate [cytosol] + L-glutamate [mitochondrion]. ASPGLUt_c_m, no gene assigned.
- CoA [cytosol] -> CoA [mitochondrion]. COAt, no gene assigned.
- D-glucose [extracellular space] -> D-glucose [cytosol]. GLCt_c_e, no gene assigned.
- L-glutamate [cytosol] -> L-glutamate [mitochondrion]. GLUt_c_m, no gene assigned.
- L-isoleucine [mitochondrion] -> L-isoleucine [cytosol]. ILEt_c_m, no gene assigned.
- H+ [extracellular space] + Potassium ion [extracellular space] -> H+ [cytosol] + Potassium ion [cytosol]. Ktps_e, no gene assigned.
- H+ [cytosol] + (R)-lactate [cytosol] -> H+ [mitochondrion] + (R)-lactate [mitochondrion]. LACtps_m, no gene assigned.
- (R)-lactate [cytosol] + pyruvate [mitochondrion] <-> (R)-lactate [mitochondrion] + pyruvate [cytosol]. LACPYRt_c_m, no gene assigned.
- H+ [cytosol] + pyruvate [cytosol] -> H+ [mitochondrion] + pyruvate [mitochondrion]. PYRtps_m, no gene assigned.
- Magnesium ion [extracellular space] -> Magnesium ion [cytosol]. MG2t_c_e, no gene assigned.
- Manganese(II) ion [extracellular space] -> Manganese(II) ion [cytosol]. MN2t_c_e, no gene assigned.
- 5 H+ [mitochondrion] + NADH [mitochondrion] + ubiquinone-7 [mitochondrion] -> 4 H+ [cytosol] + NAD [mitochondrion] + ubiquinol-7 [mitochondrion]. NADHcplxI_c_m, no gene assigned.
- H+ [cytosol] + NADH [cytosol] + ubiquinone-7 [mitochondrion] -> NAD [cytosol] + ubiquinol-7 [mitochondrion]. NADHq7_c, no gene assigned.
- H+ [cytosol] + oxaloacetate [cytosol] -> H+ [mitochondrion] + oxaloacetate [mitochondrion]. OAAtps_m, no gene assigned.
- H+ [cytosol] + ornithine [mitochondrion] -> H+ [mitochondrion] + ornithine [cytosol]. ORNtpa_m, no gene assigned.
- H+ [extracellular space] + phosphate [extracellular space] -> H+ [cytosol] + phosphate [cytosol]. PItps_e, no gene assigned.
- H+ [cytosol] + phosphate [cytosol] -> H+ [mitochondrion] + phosphate [mitochondrion]. PItps_m, no gene assigned.
- propionyl-CoA [mitochondrion] -> propionyl-CoA [cytosol]. PPCOAt_c_m, no gene assigned.
- diphosphate [cytosol] <-> diphosphate [mitochondrion]. PPIt_c_m, no gene assigned.
- sulphate [extracellular space] -> sulphate [cytosol]. SO4t_c_e, no gene assigned.
- L-threonine [cytosol] -> L-threonine [mitochondrion]. THRt_c_m, no gene assigned.
- L-valine [mitochondrion] -> L-valine [cytosol]. VALt_c_m, no gene assigned.
- Zinc(II) ion [extracellular space] -> Zinc(II) ion [cytosol]. ZN2t_c_e, no gene assigned.
- L-proline [cytosol] -> L-proline [mitochondrion]. PROt_c_m, no gene assigned.
- L-serine [cytosol] <-> L-serine [mitochondrion]. SERt_c_m, no gene assigned.
- 2-oxoglutarate [cytosol] + citrate [mitochondrion] -> 2-oxoglutarate [mitochondrion] + citrate [cytosol]. AKGCITta_m, no gene assigned.
- 2-oxoglutarate [mitochondrion] + (S)-malate [cytosol] -> 2-oxoglutarate [cytosol] + (S)-malate [mitochondrion]. AKGMALta_m, no gene assigned.
- citrate [mitochondrion] + (S)-malate [cytosol] <-> citrate [cytosol] + (S)-malate [mitochondrion]. CITMALta_m, no gene assigned.
- citrate [cytosol] + isocitrate [mitochondrion] <-> citrate [mitochondrion] + isocitrate [cytosol]. CITICITta_m, no gene assigned.
- 2 ferrocytochrome c [mitochondrion] + 4 H+ [mitochondrion] + 0.5 oxygen [mitochondrion] -> 2 ferricytochrome c [mitochondrion] + H2O [mitochondrion] + 2 H+ [cytosol]. FECOOR_m, no gene assigned.
- 2 ferricytochrome c [mitochondrion] + 2 H+ [mitochondrion] + ubiquinol-7 [mitochondrion] -> 2 ferrocytochrome c [mitochondrion] + 4 H+ [cytosol] + ubiquinone-7 [mitochondrion]. FECRq7_m, no gene assigned.